Histidine metabolism in Saccharomyces cerevisiae S288C
Subsystem of The Consensus Genome-Scale Metabolic Model of Yeast (SchubertP/DeleteriousGenes), a genome-scale metabolic model of Saccharomyces cerevisiae S288C. It holds 13 reactions and 10 genes.

- ATP + PRPP → 5-phosphoribosyl-ATP + diphosphate in the cytoplasm. ATP phosphoribosyltransferase (EC 2.4.2.17), encoded by HIS1 [YER055C]. KEGG R01071; MetaNetX MNXR96132.
- 5-phosphoribosyl-ATP + H2O → 1-(5-phosphoribosyl)-5'-AMP + diphosphate + H+ in the cytoplasm. phosphoribosyl-ATP pyrophosphatase (EC 1.1.1.23, 3.5.4.19, 3.6.1.31), encoded by HIS4 [YCL030C]. KEGG R04035; MetaNetX MNXR103155.
- 1-(5-phosphoribosyl)-5'-AMP + H2O → 1-(5-phospho-D-ribosyl)-5-[(5-phospho-D-ribosylamino)methylideneamino]imidazole-4-carboxamide in the cytoplasm. phosphoribosyl-AMP cyclohydrolase (EC 1.1.1.23, 3.5.4.19, 3.6.1.31), encoded by HIS4 [YCL030C]. PMID 7049842. KEGG R04037; MetaNetX MNXR103154.
- 1-(5-phospho-D-ribosyl)-5-[(5-phospho-D-ribosylamino)methylideneamino]imidazole-4-carboxamide → 5-[(5-phospho-1-deoxy-D-ribulos-1-ylamino)methylideneamino]-1-(5-phospho-D-ribosyl)imidazole-4-carboxamide in the cytoplasm. 1-(5-phosphoribosyl)-5-[(5-phosphoribosylamino)methylideneamino)imidazole-4-carboxamide isomerase (EC 5.3.1.16), encoded by HIS6 [YIL020C]. KEGG R04640; MetaNetX MNXR103169.
- 5-[(5-phospho-1-deoxy-D-ribulos-1-ylamino)methylideneamino]-1-(5-phospho-D-ribosyl)imidazole-4-carboxamide + L-glutamine → AICAR + D-erythro-1-(imidazol-4-yl)glycerol 3-phosphate + H+ + L-glutamate in the cytoplasm. Imidazole-glycerol-3-phosphate synthase (EC 2.4.2.-, 4.1.3.-), encoded by HIS7 [YBR248C]. KEGG R04558; MetaNetX MNXR100811.
- D-erythro-1-(imidazol-4-yl)glycerol 3-phosphate → 3-(imidazol-4-yl)-2-oxopropyl dihydrogen phosphate + H2O in the cytoplasm. imidazoleglycerol-phosphate dehydratase (EC 4.2.1.19), encoded by HIS3 [YOR202W]. KEGG R03457; MetaNetX MNXR100813.
- 3-(imidazol-4-yl)-2-oxopropyl dihydrogen phosphate + L-glutamate → 2-oxoglutarate + L-histidinol phosphate in the cytoplasm. histidinol-phosphate transaminase (EC 2.6.1.9), encoded by HIS5 [YIL116W]. KEGG R03243; MetaNetX MNXR95852.
- H2O + L-histidinol phosphate → L-histidinol + phosphate in the cytoplasm. histidinol-phosphatase (EC 3.1.3.15), encoded by HIS2 [YFR025C]. KEGG R03013; MetaNetX MNXR100642.
- H2O + L-histidinol + 2 NAD → 3 H+ + L-histidine + 2 NADH in the cytoplasm. histidinol dehydrogenase (EC 1.1.1.23, 3.5.4.19, 3.6.1.31), encoded by HIS4 [YCL030C]. KEGG R01158; MetaNetX MNXR100587.
- L-histidine + S-adenosyl-L-methionine → H+ + N(pros)-methyl-L-histidine + S-adenosyl-L-homocysteine in the cytoplasm. hnRNP arginine N-methyltransferase (EC 2.1.1.-), encoded by HMT1 [YBR034C]. PMID 8647869. KEGG R01159; MetaNetX MNXR141861.
- S-adenosyl-L-methionine + carnosine ⇌ H+ + S-adenosyl-L-homocysteine + anserine in the cytoplasm. S-adenosyl-L-methionine:carnosine N-methyltransferase (EC 2.1.1.22), encoded by YNL092W. KEGG R02144; MetaNetX MNXR107333.
- H2O + raffinose → D-fructose + melibiose in the extracellular. raffinose invertase, no gene assigned. PMID 4967422. KEGG R02410; MetaNetX MNXR103420.
- H2O + NAD + Imidazole-4-acetaldehyde ⇌ 2 H+ + NADH + Imidazole-4-acetate in the cytoplasm. Imidazole acetaldehyde:NAD+ oxidoreductase (EC 1.2.1.3), encoded by HFD1 [YMR110C]. KEGG R04065; MetaNetX MNXR95745.